chlorosalicylate degradation in an organism or community that the file does not name
Subsystem of AOryzifermentans (Anna-cell/mimeco), a genome-scale metabolic model of an organism or community that the file does not name. It holds 3 reactions and 5 genes.

- H+ + NADH + Maleylacetate => NAD + 3-Oxoadipate in the cytosol. 3-oxoadipate:NAD+ oxidoreductase (EC 1.3.1.32), encoded by WP_006116615.1 or WP_063353568.1 or WP_089179393.1 or WP_089179402.1 or WP_089179531.1.
- H+ + NADPH + Maleylacetate => NADP + 3-Oxoadipate in the cytosol. 3-oxoadipate:NADP+ oxidoreductase (EC 1.3.1.32), encoded by WP_006116615.1 or WP_063353568.1 or WP_089179393.1 or WP_089179402.1 or WP_089179531.1.
- H+ + NADH + 5-Methylmaleylacetate => NAD + 2-Methyl-3-oxoadipate in the cytosol. maleylacetate reductase (EC 1.3.1.32), encoded by WP_006116615.1 or WP_063353568.1 or WP_089179393.1 or WP_089179402.1 or WP_089179531.1.

Genes: WP_006116615.1, WP_063353568.1, WP_089179393.1, WP_089179402.1, WP_089179531.1